Transport [c, g] in Saccharomyces cerevisiae S288C
Subsystem of Model Exported from COBRA Toolbox (hongzhonglu/yeast_GEM_multi_omics_analysis), a genome-scale metabolic model of Saccharomyces cerevisiae S288C. It holds 15 reactions and 3 genes.

reaction | equation | compartment | EC | gene rule | PMID
r_1165: GDP-mannose antiport | GDP-alpha-D-mannose (s_0743) + GMP (s_0783) → GDP-alpha-D-mannose (s_0744) + GMP (s_0782) | cytoplasm | - | VRG4 [YGL225W] | -
r_1803: GDP-alpha-D-mannose transport | GDP-alpha-D-mannose (s_0743) ⇌ GDP-alpha-D-mannose (s_0744) | cytoplasm | - | VRG4 [YGL225W] | -
r_1801: GDP transport | GDP (s_0740) ⇌ GDP (s_0739) | cytoplasm | - | - | -
r_1826: H+ diffusion | H+ (s_0794) ⇌ H+ (s_0797) | cytoplasm | - | - | -
r_2095: water diffusion | H2O (s_0803) ⇌ H2O (s_0806) | cytoplasm | - | - | -
r_4051: ceramide transport | ceramide backbone (s_3721) → ceramide backbone (s_3722) | cytoplasm | - | - | -
r_4052: inositol phosphomannosylinositol phosphoceramide transport | inositol phosphomannosylinositol phosphoceramide backbone (s_0859) → inositol phosphomannosylinositol phosphoceramide backbone (s_3723) | cytoplasm | - | - | -
r_4053: inositol-P-ceramide transport | inositol-P-ceramide backbone (s_0892) → inositol-P-ceramide backbone (s_3724) | cytoplasm | - | - | -
r_4054: mannosylinositol phosphorylceramide transport | mannosylinositol phosphorylceramide backbone (s_1114) → mannosylinositol phosphorylceramide backbone (s_3725) | cytoplasm | - | - | -
r_4238: Calcium-transporting ATPase 2 (EC 3.6.3.8) (Golgi Ca(2+)-ATPase) | H2O + Ca(2+) + ATP → H+ + phosphate + Ca(2+) + ADP | cytoplasm | - | PMR1 [YGL167C] | -
r_4263: Anion/proton exchange transporter GEF1 (CLC protein GEF1) (ClC-A) (ClC-Y1) (Voltage-gated chloride channel) [Cleaved into: GEF1 N-terminal; GEF1 C-terminal] | chloride (s_3926) ⇌ chloride (s_3778) | cytoplasm | - | GEF1 [YJR040W] | -
r_4607: phosphate transport | phosphate (s_1322) ⇌ phosphate (s_1325) | cytoplasm | - | - | -
r_4609: UDP transport | UDP (s_1538) ⇌ UDP (s_1539) | cytoplasm | - | - | -
r_4611: UMP transport | UMP (s_1545) ⇌ UMP (s_1546) | cytoplasm | - | - | -
r_4628: UDP-N-acetyl-alpha-D-glucosamine transport | UDP-N-acetyl-alpha-D-glucosamine (s_1544) ⇌ UDP-N-acetyl-alpha-D-glucosamine (s_4025) | cytoplasm | - | - | -